1650663.0 (lanl/friendlyNets): genome-scale metabolic model of Allofournierella massiliensis
File 1650663.0.xml in the GitHub repository lanl/friendlyNets.

The model has 954 reactions, 928 metabolites and 625 genes. Metabolites by compartment: cytosol 837, extracellular space 91.
The model file names no subsystems; reactions are grouped by the subsystem or pathway that their identifiers have in BiGG, VMH, KEGG or MetaCyc, so a group may be only a fragment of its pathway.

Subsystems (reactions, genes):
- Reactions with no subsystem: 220, 176
- Transport: 103, 122
- Exchange and demand reactions: 94, 0
- Pyrimidine metabolism: 55, 37
- Purine metabolism: 54, 36
- Fatty acid biosynthesis: 24, 13
- Porphyrin and chlorophyll metabolism: 24, 10
- Glycine, serine and threonine metabolism: 18, 20
- Cysteine and methionine metabolism: 16, 16
- Arginine and proline metabolism: 15, 11
- Amino sugar and nucleotide sugar metabolism: 14, 12
- Lysine biosynthesis: 13, 12
- Alanine, aspartate and glutamate metabolism: 13, 24
- Terpenoid backbone biosynthesis: 13, 6
- Galactose metabolism: 13, 11
- Nicotinate and nicotinamide metabolism: 13, 8
- Histidine metabolism: 11, 11
- Phenylalanine, tyrosine and tryptophan biosynthesis: 11, 9
- Pentose phosphate pathway: 11, 9
- Ubiquinone and other terpenoid-quinone biosynthesis: 11, 5
- Pantothenate and CoA biosynthesis: 10, 6
- Starch and sucrose metabolism: 10, 20
- Glycolysis / Gluconeogenesis: 10, 13
- One carbon pool by folate: 9, 7
- biotin biosynthesis I: 9, 4
- Peptidoglycan biosynthesis: 7, 5
- Citrate cycle (TCA cycle): 7, 6
- Valine, leucine and isoleucine biosynthesis: 7, 5
- Vitamin B6 metabolism: 6, 4
- molybdenum cofactor biosynthesis: 6, 5
- Glycerophospholipid metabolism: 5, 2
- Pyruvate metabolism: 5, 7
- Streptomycin biosynthesis: 4, 5
- Methane metabolism: 4, 4
- Glycerolipid metabolism: 4, 8
- Fructose and mannose metabolism: 4, 3
- Folate biosynthesis: 4, 3
- Glyoxylate and dicarboxylate metabolism: 4, 6
- Propanoate metabolism: 4, 8
- Biotin metabolism: 4, 0
- Pentose and glucuronate interconversions: 3, 4
- Phenylalanine metabolism: 3, 11
- Lipopolysaccharide biosynthesis: 3, 5
- Carbon fixation in photosynthetic organisms: 3, 3
- Valine, leucine and isoleucine degradation: 3, 1
- Nitrogen metabolism: 3, 1
- D-Glutamine and D-glutamate metabolism: 3, 3
- Sulfur metabolism: 3, 2
- superpathway of chorismate metabolism: 3, 0
- ubiquinol-8 biosynthesis (eukaryotic): 3, 0
- glycine biosynthesis II: 3, 0
- L-methionine biosynthesis I: 3, 0
- Lysine degradation: 2, 1
- Riboflavin metabolism: 2, 1
- Ascorbate and aldarate metabolism: 2, 1
- fructoselysine and psicoselysine degradation: 2, 4
- ATP biosynthesis: 2, 12
- D-Alanine metabolism: 2, 3
- Thiamine metabolism: 2, 2
- long-chain fatty acid activation: 2, 2
- enterobacterial common antigen biosynthesis: 2, 1
- sulfide oxidation III (persulfide dioxygenase): 2, 0
- Biosynthesis of siderophore group nonribosomal peptides: 1, 1
- S-adenosyl-L-methionine cycle I: 1, 1
- (aminomethyl)phosphonate degradation: 1, 1
- Taurine and hypotaurine metabolism: 1, 1
- Steroid hormone biosynthesis: 1, 1
- L-lysine biosynthesis I: 1, 2
- rubber biosynthesis: 1, 1
- glycerol degradation V: 1, 1
- Glutathione metabolism: 1, 3
- Butanoate metabolism: 1, 2
- ophiobolin F biosynthesis: 1, 1
- Selenocompound metabolism: 1, 2
- Benzoate degradation: 1, 1
- beta-Alanine metabolism: 1, 1
- Aminobenzoate degradation: 1, 1
- 9-decynoate biosynthesis: 1, 3
- muropeptide degradation: 1, 1
- sedoheptulose bisphosphate bypass: 1, 2
- methylerythritol phosphate pathway I: 1, 1
- UDP-N-acetyl-beta-L-fucosamine biosynthesis: 1, 1
- glycogen degradation I: 1, 2
- Tryptophan metabolism: 1, 0
- L-lysine degradation VII: 1, 0
- poly(ribitol phosphate) wall teichoic acid biosynthesis I (B. subtilis): 1, 0
- trehalose biosynthesis I: 1, 0
- pyridoxal 5'-phosphate biosynthesis II: 1, 0
- mixed acid fermentation: 1, 0
- L-cysteine degradation II: 1, 0
- sulfur oxidation II (Fe+3-dependent): 1, 0

Biomass reaction biomass: 0.00719528 Siroheme + 0.00719528 Mn2+ + 0.0544956 L-Tryptophan + 0.0251172 Phosphatidylglycerol dioctadecanoyl + 0.00309563 Stearoyllipoteichoic acid (n=24), linked, unsubstituted + 0.00309563 Stearoyllipoteichoic acid (n=24), linked, glucose substituted + 0.0251172 phosphatidylethanolamine dioctadecanoyl + 0.00719528 Heme + 0.0251172 Stearoylcardiolipin (B. subtilis) + 0.00309563 Stearoyllipoteichoic acid (n=24), linked, N-acetyl-D-glucosamine + 0.00309563 tcam + 0.00309563 Stearoyllipoteichoic acid (n=24), linked, D-alanine substituted + 0.00719528 Cl- + 0.00719528 2-Demethylmenaquinone 8 + 0.0116907 dGTP + 0.00719528 S-Adenosyl-L-methionine + 0.409331 Glycine + 0.176189 L-Phenylalanine + RNA transcription + Protein biosynthesis + 0.161028 L-Proline + 0.00719528 Calomide + 0.00719528 Tetrahydrofolate + 0.00719528 FAD + 0.0151845 TTP + 0.0424026 GTP + 0.00309563 glycerol teichoic acid (n=45), linked, unsubstituted + 0.11104 L-Tyrosine + 0.186842 L-Threonine + 0.267561 L-Alanine + 0.00719528 Sulfate + 0.0261242 CTP + 0.261005 L-Glutamine + 41.2914 ATP + 0.00719528 NADP + 0.056954 L-Cysteine + 0.00719528 Fe2+ + 0.00719528 BIOT + 0.193398 L-Arginine + 0.00719528 Putrescine + 0.34746 L-Leucine + 0.00719528 UDP-N-acetylglucosamine + 0.00719528 CoA + 0.00719528 ACP + 0.00719528 Spermidine + 0.148326 L-Aspartate + 0.00719528 TPP + 0.00309563 glycerol teichoic acid (n=45), linked, D-ala substituted + 0.00719528 Mg + 0.00309563 Bactoprenyl diphosphate + 0.00719528 NAD + DNA replication + 0.261005 L-Glutamate + 0.00309563 Peptidoglycan polymer (n subunits) + 0.0151845 dATP + 0.00719528 FMN + 0.00719528 Ca2+ + 0.00719528 K+ + 0.216753 L-Serine + 0.00719528 GSH + 0.00719528 Zn2+ + 0.00719528 Menaquinone 8 + 0.307716 L-Valine + 0.148326 L-Asparagine + 41.257 H+ + 0.0819482 L-Histidine + 0.113498 L-Methionine + 0.0116907 dCTP + 0.00719528 Riboflavin + 0.270429 L-Isoleucine + 0.0282247 UTP + 0.00719528 5-Methyltetrahydrofolate + 0.00719528 fe3 + 0.323695 L-Lysine + 0.00719528 10-Formyltetrahydrofolate + 0.00309563 glycerol teichoic acid (n=45), linked, glucose substituted + 0.00719528 Ubiquinone-8 + 0.00719528 Co2+ + 0.00719528 Cu2+ + 0.00719528 Pyridoxal phosphate => Biomass + 0.00719528 Cobinamide + 41.2498 Phosphate + 0.00719528 apo-ACP + 0.00719528 Dimethylbenzimidazole + 41.257 ADP + 0.0123825 Peptidoglycan polymer (n-1 subunits) + 45.354 H2O + 0.184897 PPi